# Cardiolipin Biosynthesis CL(16:0/22:5(4Z,7Z,10Z,13Z,16Z)/16:0/22:6(4Z,7Z,10Z,13Z,16Z,19Z)) (SMP0092818, PW093839)

Organism: Rattus norvegicus
Category: Metabolic

## Description
Cardiolipin (CL) is an important component of the inner mitochondrial membrane where it constitutes about 20% of the total lipid composition. It is essential for the optimal function of numerous enzymes that are involved in mitochondrial energy metabolism (Wikipedia). Cardiolipin biosynthesis occurs mainly in the mitochondria, but there also exists an alternative synthesis route for CDP-diacylglycerol that takes place in the endoplasmic reticulum. This second route may supplement this pathway. All membrane-localized enzymes are coloured dark green in the image. First, dihydroxyacetone phosphate (or glycerone phosphate) from glycolysis is used by the cytosolic enzyme glycerol-3-phosphate dehydrogenase [NAD(+)] to synthesize sn-glycerol 3-phosphate. Second, the mitochondrial outer membrane enzyme glycerol-3-phosphate acyltransferase esterifies an acyl-group to the sn-1 position of sn-glycerol 3-phosphate to form 1-acyl-sn-glycerol 3-phosphate (lysophosphatidic acid or LPA). Third, the enzyme 1-acyl-sn-glycerol-3-phosphate acyltransferase converts LPA into phosphatidic acid (PA or 1,2-diacyl-sn-glycerol 3-phosphate) by esterifying an acyl-group to the sn-2 position of the glycerol backbone. PA is then transferred to the inner mitochondrial membrane to continue cardiolipin synthesis. Fourth, magnesium-dependent phosphatidate cytidylyltransferase catalyzes the conversion of PA into CDP-diacylglycerol. Fifth, CDP-diacylglycerol--glycerol-3-phosphate 3-phosphatidyltransferase synthesizes phosphatidylglycerophosphate (PGP). Sixth, phosphatidylglycerophosphatase and protein-tyrosine phosphatase dephosphorylates PGP to form phosphatidylglycerol (PG). Last, cardiolipin synthase catalyzes the synthesis of cardiolipin by transferring a phosphatidyl group from a second CDP-diacylglycerol to PG. It requires a divalent metal cation cofactor.

## Proteins
Phosphatidate cytidylyltransferase (Cds2, G3V8W2); Phosphatidylglycerophosphatase and protein-tyrosine phosphatase 1 (Ptpmt1, G3V7B6); CDP-diacylglycerol--glycerol-3-phosphate 3-phosphatidyltransferase (Pgs1, D4A5W8); Cardiolipin synthase (CMP-forming) (Crls1, Q5U2V5); Glycerol-3-phosphate dehydrogenase [NAD(+)] (Gpd1l, D3ZAP9); Glycerol-3-phosphate acyltransferase 2, mitochondrial (Gpat2, D3ZI76); 1-acylglycerol-3-phosphate O-acyltransferase 1

## Metabolites
CDP-DG(16:0/22:5(4Z,7Z,10Z,13Z,16Z)); CDP-DG(16:0/22:6(4Z,7Z,10Z,13Z,16Z,19Z)); CL(16:0/22:5(4Z,7Z,10Z,13Z,16Z)/16:0/22:6(4Z,7Z,10Z,13Z,16Z,19Z)); Coenzyme A; Cytidine monophosphate; Cytidine triphosphate; Dihydroxyacetone phosphate; Glycerol 3-phosphate; Hydrogen Ion; LPA(16:0/0:0); NAD; NADH; Osbondoyl-CoA; PA(16:0/22:5(4Z,7Z,10Z,13Z,16Z)); PG(16:0/22:5(4Z,7Z,10Z,13Z,16Z)); PGP(16:0/22:5(4Z,7Z,10Z,13Z,16Z)); Palmityl-CoA; Phosphate; Pyrophosphate; Water

## Reactions
1. NADH + Dihydroxyacetone phosphate + Hydrogen Ion => NAD + Glycerol 3-phosphate; catalyst: Glycerol-3-phosphate dehydrogenase [NAD(+)], cytoplasmic (Gpd1l)
2. Palmityl-CoA + Glycerol 3-phosphate => Coenzyme A + LPA(16:0/0:0); catalyst: Glycerol-3-phosphate acyltransferase 2, mitochondrial (Gpat2)
3. Osbondoyl-CoA + LPA(16:0/0:0) => Coenzyme A + PA(16:0/22:5(4Z,7Z,10Z,13Z,16Z)); catalyst: 1-acylglycerol-3-phosphate O-acyltransferase 1
4. Transport: PA(16:0/22:5(4Z,7Z,10Z,13Z,16Z)) [Mitochondrial Outer Membrane] => PA(16:0/22:5(4Z,7Z,10Z,13Z,16Z)) [Mitochondrial Inner Membrane]
5. PA(16:0/22:5(4Z,7Z,10Z,13Z,16Z)) + Cytidine triphosphate => CDP-DG(16:0/22:5(4Z,7Z,10Z,13Z,16Z)) + Pyrophosphate; catalyst: Phosphatidate cytidylyltransferase (Cds2); EC 2.7.7.41
6. CDP-DG(16:0/22:5(4Z,7Z,10Z,13Z,16Z)) + Glycerol 3-phosphate => Cytidine monophosphate + PGP(16:0/22:5(4Z,7Z,10Z,13Z,16Z)); catalyst: CDP-diacylglycerol--glycerol-3-phosphate 3-phosphatidyltransferase (Pgs1); EC 2.7.8.5
7. Water + PGP(16:0/22:5(4Z,7Z,10Z,13Z,16Z)) => PG(16:0/22:5(4Z,7Z,10Z,13Z,16Z)) + Phosphate; catalyst: Phosphatidylglycerophosphatase and protein-tyrosine phosphatase 1 (Ptpmt1)
8. CDP-DG(16:0/22:6(4Z,7Z,10Z,13Z,16Z,19Z)) + PG(16:0/22:5(4Z,7Z,10Z,13Z,16Z)) => Cytidine monophosphate + CL(16:0/22:5(4Z,7Z,10Z,13Z,16Z)/16:0/22:6(4Z,7Z,10Z,13Z,16Z,19Z)); catalyst: Cardiolipin synthase (CMP-forming) (Crls1)

## Linked pathways
Glycolysis via Dihydroxyacetone phosphate